A KEGG organism pathway
Organism: Escherichia coli O8 IAI1 (commensal) (Prokaryotes > Bacteria > Enterobacteria > Escherichia) (part 3 of 3)
The steps and any description are KEGG's general ones. This genome's genes are matched to them by orthology.

[Further reactions]
* S-Adenosylmethioninamine + Putrescine <=> Spermidine. S-Adenosylmethioninamine + Putrescine <=> 5'-Methylthioadenosine + Spermidine (R01920, EC 2.5.1.16). Catalysed by spermidine synthase: speE (ECIAI1_0119).
* sn-Glycerol 3-phosphate <=> Glycerone phosphate. sn-Glycerol 3-phosphate + NAD+ <=> Glycerone phosphate + NADH + H+ (R00842, EC 1.1.1.94). Catalysed by glycerol-3-phosphate dehydrogenase (NAD(P)+): gpsA (ECIAI1_3781).
* sn-Glycerol 3-phosphate <=> Glycerone phosphate. sn-Glycerol 3-phosphate + NADP+ <=> Glycerone phosphate + NADPH + H+ (R00844, EC 1.1.1.94). Catalysed by glycerol-3-phosphate dehydrogenase (NAD(P)+): gpsA.
* sn-Glycerol 3-phosphate <=> Glycerone phosphate. sn-Glycerol 3-phosphate + FAD <=> Glycerone phosphate + FADH2 (R00848, EC 1.1.5.3). Catalysed by glycerol-3-phosphate dehydrogenase: glpA (ECIAI1_2319), glpD (ECIAI1_3569); glycerol-3-phosphate dehydrogenase subunit B: glpB (ECIAI1_2320); glycerol-3-phosphate dehydrogenase subunit C: glpC (ECIAI1_2321).
* sn-Glycerol 3-phosphate <=> 1-Acyl-sn-glycerol 3-phosphate. sn-Glycerol 3-phosphate + Acyl-CoA <=> 1-Acyl-sn-glycerol 3-phosphate + CoA (R00851, EC 2.3.1.15). Catalysed by glycerol-3-phosphate O-acyltransferase: plsB (ECIAI1_4271).
* sn-Glycerol 3-phosphate <=> 1-Acyl-sn-glycerol 3-phosphate. Acyl phosphate + sn-Glycerol 3-phosphate <=> 1-Acyl-sn-glycerol 3-phosphate + Orthophosphate (R12241, EC 2.3.1.275). Catalysed by acyl phosphate:glycerol-3-phosphate acyltransferase: plsY (ECIAI1_3207).
* D-Ribulose 5-phosphate <=> D-Xylulose 5-phosphate (R01529, EC 5.1.3.1). Catalysed by ribulose-phosphate 3-epimerase: rpe (ECIAI1_3524).
* 2-Polyprenyl-6-methoxyphenol <=> 2-Polyprenyl-6-methoxy-1,4-benzoquinone. 2-Polyprenyl-6-methoxyphenol + Oxygen <=> 2-Polyprenyl-6-methoxy-1,4-benzoquinone + H2O (R08773, EC 1.14.13.-). Catalysed by 2-octaprenyl-6-methoxyphenol hydroxylase: ubiH.
* 2-Polyprenyl-6-methoxy-1,4-benzoquinone <=> 2-Polyprenyl-3-methyl-6-methoxy-1,4-benzoquinone. 2-Polyprenyl-6-methoxy-1,4-benzoquinone + S-Adenosyl-L-methionine <=> 2-Polyprenyl-3-methyl-6-methoxy-1,4-benzoquinone + S-Adenosyl-L-homocysteine (R08774). Catalysed by demethylmenaquinone methyltransferase / 2-methoxy-6-polyprenyl-1,4-benzoquinol methylase: ubiE.
* 2-Polyprenyl-3-methyl-6-methoxy-1,4-benzoquinone <=> 2-Polyprenyl-3-methyl-5-hydroxy-6-methoxy-1,4-benzoquinone. 2-Polyprenyl-3-methyl-6-methoxy-1,4-benzoquinone + Reduced acceptor + Oxygen <=> 2-Polyprenyl-3-methyl-5-hydroxy-6-methoxy-1,4-benzoquinone + Acceptor + H2O (R08775, EC 1.14.13.-). Catalysed by 3-demethoxyubiquinol 3-hydroxylase: ubiF.
* D-Fructose 6-phosphate <=> D-Fructose 1,6-bisphosphate. ATP + D-Fructose 6-phosphate <=> ADP + D-Fructose 1,6-bisphosphate (R00756, EC 2.7.1.11). Catalysed by 6-phosphofructokinase 1: pfkA (ECIAI1_4121); 6-phosphofructokinase 2: pfkB (ECIAI1_1781).
* D-Fructose 1,6-bisphosphate <=> Glycerone phosphate + D-Glyceraldehyde 3-phosphate (R01068, EC 4.1.2.13). Catalysed by fructose-bisphosphate aldolase, class II: fbaA (ECIAI1_3045); fructose-bisphosphate aldolase, class I: fbaB (ECIAI1_2171).
* D-Glyceraldehyde 3-phosphate <=> Glycerone phosphate (R01015, EC 5.3.1.1). Catalysed by triosephosphate isomerase (TIM): tpiA (ECIAI1_4124).
* D-Glyceraldehyde 3-phosphate <=> 3-Phospho-D-glyceroyl phosphate. D-Glyceraldehyde 3-phosphate + Orthophosphate + NAD+ <=> 3-Phospho-D-glyceroyl phosphate + NADH + H+ (R01061, EC 1.2.1.12). Catalysed by glyceraldehyde 3-phosphate dehydrogenase (phosphorylating): gapC (ECIAI1_1411), gapA (ECIAI1_1843).
* D-Glyceraldehyde 3-phosphate + D-Fructose 6-phosphate <=> D-Erythrose 4-phosphate + D-Xylulose 5-phosphate. D-Fructose 6-phosphate + D-Glyceraldehyde 3-phosphate <=> D-Erythrose 4-phosphate + D-Xylulose 5-phosphate (R01067, EC 2.2.1.1). Catalysed by transketolase: tktB (ECIAI1_2513), tktA (ECIAI1_3060).
* D-Glyceraldehyde 3-phosphate + Sedoheptulose 7-phosphate <=> D-Xylulose 5-phosphate + D-Ribose 5-phosphate. Sedoheptulose 7-phosphate + D-Glyceraldehyde 3-phosphate <=> D-Ribose 5-phosphate + D-Xylulose 5-phosphate (R01641, EC 2.2.1.1). Catalysed by transketolase: tktB, tktA.
* D-Ribose 5-phosphate <=> 5-Phospho-alpha-D-ribose 1-diphosphate. ATP + D-Ribose 5-phosphate <=> AMP + 5-Phospho-alpha-D-ribose 1-diphosphate (R01049, EC 2.7.6.1). Catalysed by ribose-phosphate pyrophosphokinase: prsA (ECIAI1_1228).
* D-Ribose 5-phosphate <=> D-Ribulose 5-phosphate (R01056, EC 5.3.1.6). Catalysed by ribose 5-phosphate isomerase A: rpiA (ECIAI1_3034); ribose 5-phosphate isomerase B: ECIAI1_4320.
* D-Glyceraldehyde 3-phosphate + Sedoheptulose 7-phosphate <=> D-Erythrose 4-phosphate + D-Fructose 6-phosphate. Sedoheptulose 7-phosphate + D-Glyceraldehyde 3-phosphate <=> D-Erythrose 4-phosphate + D-Fructose 6-phosphate (R08575, EC 2.2.1.2). Catalysed by transaldolase: talB (ECIAI1_0009), talA (ECIAI1_2512).
* D-Fructose 6-phosphate <=> D-Fructose 1,6-bisphosphate. D-Fructose 1,6-bisphosphate + H2O <=> D-Fructose 6-phosphate + Orthophosphate (R00762, EC 3.1.3.11). Catalysed by fructose-1,6-bisphosphatase II: yggF (ECIAI1_3055), glpX (ECIAI1_4130); fructose-1,6-bisphosphatase I: fbp (ECIAI1_4464).
* 2-Oxoadipate <=> Glutaryl-CoA. 2-Oxoadipate + CoA + NAD+ <=> Glutaryl-CoA + CO2 + NADH + H+ (R01933, EC 1.2.1.-). Catalysed by dihydrolipoyl dehydrogenase: lpd; 2-oxoglutarate dehydrogenase E2 component (dihydrolipoamide succinyltransferase): sucB.
* Indole <=> L-Tryptophan. L-Serine + Indole <=> L-Tryptophan + H2O (R00674, EC 4.2.1.20). Catalysed by tryptophan synthase alpha chain: trpA; tryptophan synthase beta chain: trpB.
* S-Adenosyl-L-methionine <=> S-Adenosylmethioninamine. S-Adenosyl-L-methionine + H+ <=> S-Adenosylmethioninamine + CO2 (R00178, EC 4.1.1.50). Catalysed by S-adenosylmethionine decarboxylase: speD (ECIAI1_0118).
* Shikimate <=> 3-Dehydroshikimate. Shikimate + NAD+ <=> 3-Dehydroshikimate + NADH + H+ (R06847, EC 1.1.1.282). Catalysed by quinate/shikimate dehydrogenase: ydiB.
* L-Arginine <=> Agmatine. L-Arginine <=> Agmatine + CO2 (R00566, EC 4.1.1.19). Catalysed by arginine decarboxylase: adiA (ECIAI1_4347); arginine decarboxylase: speA (ECIAI1_3071).
* Agmatine <=> Putrescine. Agmatine + H2O <=> Putrescine + Urea (R01157, EC 3.5.3.11). Catalysed by agmatinase: speB (ECIAI1_3069).
* Prephenate <=> 3-(4-Hydroxyphenyl)pyruvate. Prephenate + NAD+ <=> 3-(4-Hydroxyphenyl)pyruvate + CO2 + NADH + H+ (R01728, EC 1.3.1.12). Catalysed by chorismate mutase / prephenate dehydrogenase: tyrA.
* Isocitrate <=> Oxalosuccinate. Isocitrate + NADP+ <=> Oxalosuccinate + NADPH + H+ (R01899, EC 1.1.1.42). Catalysed by isocitrate dehydrogenase: icd (ECIAI1_1174).
* Oxalosuccinate <=> 2-Oxoglutarate. Oxalosuccinate <=> 2-Oxoglutarate + CO2 (R00268, EC 1.1.1.42). Catalysed by isocitrate dehydrogenase: icd.
* (S)-Malate <=> Oxaloacetate. (S)-Malate + Quinone <=> Oxaloacetate + Hydroquinone (R00361, EC 1.1.5.4). Catalysed by malate dehydrogenase (quinone): mqo (ECIAI1_2294).
* (S)-Malate <=> Fumarate. (S)-Malate <=> Fumarate + H2O (R01082, EC 4.2.1.2). Catalysed by fumarate hydratase D: ydhZ (ECIAI1_1726); fumarate hydratase, class I: fumA (ECIAI1_1663), fumB (ECIAI1_4352); fumarate hydratase, class II: fumC (ECIAI1_1662); fumarate hydratase E: yggD (ECIAI1_3054).
* D-Glucose 1-phosphate <=> alpha-D-Glucose 6-phosphate (R00959, EC 5.4.2.2). Catalysed by phosphoglucomutase: pgm (ECIAI1_0667).
* alpha-D-Glucose 6-phosphate <=> beta-D-Glucose 6-phosphate (R02739, EC 5.1.3.15, 5.3.1.9). Catalysed by glucose-6-phosphate 1-epimerase: yeaD (ECIAI1_1844); glucose-6-phosphate isomerase: pgi (ECIAI1_4250).
* beta-D-Glucose 6-phosphate <=> D-Glucono-1,5-lactone 6-phosphate. beta-D-Glucose 6-phosphate + NADP+ <=> D-Glucono-1,5-lactone 6-phosphate + NADPH + H+ (R02736, EC 1.1.1.363, 1.1.1.49). Catalysed by glucose-6-phosphate 1-dehydrogenase: zwf (ECIAI1_1925).
* D-Glucono-1,5-lactone 6-phosphate <=> 6-Phospho-D-gluconate. D-Glucono-1,5-lactone 6-phosphate + H2O <=> 6-Phospho-D-gluconate (R02035, EC 3.1.1.31). Catalysed by 6-phosphogluconolactonase: pgl (ECIAI1_0735).
* 6-Phospho-D-gluconate <=> D-Ribulose 5-phosphate. 6-Phospho-D-gluconate + NADP+ <=> D-Ribulose 5-phosphate + CO2 + NADPH + H+ (R01528, EC 1.1.1.44). Catalysed by 6-phosphogluconate dehydrogenase: gnd (ECIAI1_2109).
* 6-Phospho-D-gluconate <=> D-Ribulose 5-phosphate. 6-Phospho-D-gluconate + NAD+ <=> D-Ribulose 5-phosphate + CO2 + NADH + H+ (R10221, EC 1.1.1.343). Catalysed by 6-phosphogluconate dehydrogenase: gnd.
* beta-D-Glucose 6-phosphate <=> D-Glucono-1,5-lactone 6-phosphate. beta-D-Glucose 6-phosphate + NAD+ <=> D-Glucono-1,5-lactone 6-phosphate + NADH + H+ (R10907, EC 1.1.1.363). Catalysed by glucose-6-phosphate 1-dehydrogenase: zwf.
* alpha-D-Glucose 6-phosphate <=> beta-D-Fructose 6-phosphate (R02740, EC 5.3.1.9). Catalysed by glucose-6-phosphate isomerase: pgi.
* alpha-D-Glucose 6-phosphate <=> D-Fructose 6-phosphate (R13199, EC 5.3.1.9). Catalysed by glucose-6-phosphate isomerase: pgi.
* D-Glucose 1-phosphate <=> D-Glucose 6-phosphate (R08639, EC 5.4.2.2). Catalysed by phosphoglucomutase: pgm.
* D-Glucose 6-phosphate <=> D-Glucose. ATP + D-Glucose <=> ADP + D-Glucose 6-phosphate (R00299, EC 2.7.1.2). Catalysed by glucokinase: glk (ECIAI1_2454).
* D-Gluconic acid <=> 6-Phospho-D-gluconate. ATP + D-Gluconic acid <=> ADP + 6-Phospho-D-gluconate (R01737, EC 2.7.1.12). Catalysed by gluconokinase: gntK (ECIAI1_3582).
* D-Glucose <=> D-Glucono-1,5-lactone. D-Glucose + Ubiquinone <=> D-Glucono-1,5-lactone + Ubiquinol (R06620, EC 1.1.5.2). Catalysed by quinoprotein glucose dehydrogenase: gcd (ECIAI1_0122).
* D-Glucose 6-phosphate <=> D-Fructose 6-phosphate (R00771, EC 5.3.1.9). Catalysed by glucose-6-phosphate isomerase: pgi.
* 1D-myo-Inositol 3-phosphate <=> myo-Inositol. 1D-myo-Inositol 3-phosphate + H2O <=> myo-Inositol + Orthophosphate (R01187, EC 3.1.3.25). Catalysed by myo-inositol-1(or 4)-monophosphatase: suhB (ECIAI1_2585).
* Starch <=> D-Glucose 1-phosphate. Starch + Orthophosphate <=> Amylose + D-Glucose 1-phosphate (R02111, EC 2.4.1.1). Catalysed by glycogen phosphorylase: malP (ECIAI1_3561), glgP (ECIAI1_3574); 4-alpha-glucanotransferase: malQ (ECIAI1_3560).
* Starch <=> Maltose + Dextrin. Starch <=> Dextrin + Maltose (R02112, EC 3.2.1.1, 3.2.1.133). Catalysed by alpha-amylase: amyA (ECIAI1_2013), malS (ECIAI1_3738); cyclomaltodextrinase / maltogenic alpha-amylase / neopullulanase: ECIAI1_1931.
* Maltodextrin <=> Maltose. Maltodextrin + H2O <=> Maltose (R11262, EC 3.2.1.1, 3.2.1.133). Catalysed by alpha-amylase: amyA, malS; cyclomaltodextrinase / maltogenic alpha-amylase / neopullulanase: ECIAI1_1931.
* alpha,alpha-Trehalose <=> D-Glucose. alpha,alpha-Trehalose + H2O <=> 2 D-Glucose (R00010, EC 3.2.1.28). Catalysed by alpha,alpha-trehalase: treA (ECIAI1_1216), treF (ECIAI1_3669).
* L-Homoserine <=> O-Succinyl-L-homoserine. Succinyl-CoA + L-Homoserine <=> CoA + O-Succinyl-L-homoserine (R01777, EC 2.3.1.46). Catalysed by homoserine O-succinyltransferase/O-acetyltransferase: metA (ECIAI1_4233).
* O-Succinyl-L-homoserine <=> Succinate + L-Cystathionine. O-Succinyl-L-homoserine + L-Cysteine <=> L-Cystathionine + Succinate (R03260, EC 2.5.1.48). Catalysed by cystathionine gamma-synthase: metB (ECIAI1_4148).
* Succinate <=> Succinyl-CoA. ATP + Succinate + CoA <=> ADP + Orthophosphate + Succinyl-CoA (R00405, EC 6.2.1.5). Catalysed by succinyl-CoA synthetase alpha subunit: sucD (ECIAI1_0702); succinyl-CoA synthetase beta subunit: sucC (ECIAI1_0701).
* Succinate <=> Fumarate. Quinone + Succinate <=> Hydroquinone + Fumarate (R02164, EC 1.3.5.1). Catalysed by succinate dehydrogenase flavoprotein subunit: sdhA (ECIAI1_0697); succinate dehydrogenase iron-sulfur subunit: sdhB (ECIAI1_0698); succinate dehydrogenase cytochrome b subunit: sdhC (ECIAI1_0695); succinate dehydrogenase membrane anchor subunit: sdhD (ECIAI1_0696); succinate dehydrogenase flavoprotein subunit: frdA (ECIAI1_4391); succinate dehydrogenase iron-sulfur subunit: frdB (ECIAI1_4390); succinate dehydrogenase subunit C: frdC (ECIAI1_4389); succinate dehydrogenase subunit D: frdD (ECIAI1_4388).
* L-Threonine <=> Glycine. L-Threonine <=> Glycine + Acetaldehyde (R00751, EC 4.1.2.48). Catalysed by threonine aldolase: ltaE (ECIAI1_0910).
* L-Threonine <=> 2-Oxobutanoate. L-Threonine <=> 2-Oxobutanoate + Ammonia (R00996, EC 4.3.1.19). Catalysed by threonine dehydratase: tdcB, ilvA.
* Penicillin <=> 6-Aminopenicillanate. Penicillin + H2O <=> Carboxylate + 6-Aminopenicillanate (R02170, EC 3.5.1.11). Catalysed by penicillin G amidase: ECIAI1_4561.
* Fe-coproporphyrin III <=> Coproporphyrin III. Fe-coproporphyrin III + 2 H+ <=> Coproporphyrin III + Fe2+ (R11329, EC 4.99.1.9). Catalysed by protoporphyrin/coproporphyrin ferrochelatase: hemH.
* Aminofructose 6-phosphate <=> Iminoerythrose 4-phosphate. Aminofructose 6-phosphate + D-Ribose 5-phosphate <=> Iminoerythrose 4-phosphate + Sedoheptulose 7-phosphate (R06590, EC 2.2.1.1). Catalysed by transketolase: tktB, tktA.
* Cadaverine <=> 5-Aminopentanal. Cadaverine + H2O + Oxygen <=> 5-Aminopentanal + Ammonia + Hydrogen peroxide (R06740, EC 1.4.3.21). Catalysed by primary-amine oxidase: tynA.
* AMP <=> ADP. ATP + AMP <=> 2 ADP (R00127, EC 2.7.4.3). Catalysed by adenylate kinase: adk (ECIAI1_0477).
* IMP <=> 1-(5'-Phosphoribosyl)-5-formamido-4-imidazolecarboxamide. IMP + H2O <=> 1-(5'-Phosphoribosyl)-5-formamido-4-imidazolecarboxamide (R01127, EC 3.5.4.10). Catalysed by phosphoribosylaminoimidazolecarboxamide formyltransferase / IMP cyclohydrolase: purH (ECIAI1_4221).
* IMP <=> Xanthosine 5'-phosphate. IMP + NAD+ + H2O <=> Xanthosine 5'-phosphate + NADH + H+ (R01130, EC 1.1.1.205). Catalysed by IMP dehydrogenase: guaB (ECIAI1_2560).
* Xanthosine 5'-phosphate <=> Xanthine. Xanthosine 5'-phosphate + Diphosphate <=> Xanthine + 5-Phospho-alpha-D-ribose 1-diphosphate (R02142, EC 2.4.2.22, 2.4.2.8). Catalysed by hypoxanthine phosphoribosyltransferase: hpt (ECIAI1_0123); xanthine phosphoribosyltransferase: gpt (ECIAI1_0277).
* Xanthosine 5'-phosphate <=> Xanthosine. Xanthosine 5'-phosphate + H2O <=> Xanthosine + Orthophosphate (R02719, EC 3.1.3.5). Catalysed by 5'-nucleotidase: nagD (ECIAI1_0652); 5'/3'-nucleotidase: surE (ECIAI1_2845); 5'-nucleotidase / UDP-sugar diphosphatase: ushA (ECIAI1_0483).
* Xanthosine <=> Xanthine. Xanthosine + Orthophosphate <=> Xanthine + alpha-D-Ribose 1-phosphate (R02297, EC 2.4.2.1). Catalysed by purine-nucleoside phosphorylase: deoD (ECIAI1_4607); purine/pyrimidine-nucleoside phosphorylase: yaiE (ECIAI1_0391).
* L-Asparagine <=> L-Aspartate. ATP + L-Aspartate + Ammonia <=> AMP + Diphosphate + L-Asparagine (R00483, EC 6.3.1.1). Catalysed by aspartate--ammonia ligase: asnA (ECIAI1_3928).
* L-Asparagine <=> L-Aspartate. L-Asparagine + H2O <=> L-Aspartate + Ammonia (R00485, EC 3.5.1.1). Catalysed by L-asparaginase: ansA (ECIAI1_1830), ansB (ECIAI1_3090); L-asparaginase / beta-aspartyl-peptidase: iaaA (ECIAI1_0867).
* Sulfate <=> Adenylyl sulfate. ATP + Sulfate <=> Diphosphate + Adenylyl sulfate (R00529, EC 2.7.7.4). Catalysed by sulfate adenylyltransferase subunit 1: cysN (ECIAI1_2853); sulfate adenylyltransferase subunit 2: cysD (ECIAI1_2854).
* L-Asparagine <=> L-Aspartate. ATP + L-Aspartate + L-Glutamine + H2O <=> AMP + Diphosphate + L-Asparagine + L-Glutamate (R00578, EC 6.3.5.4). Catalysed by asparagine synthase (glutamine-hydrolysing): asnB (ECIAI1_0651).
* N-Acetylornithine <=> L-Ornithine. N-Acetylornithine + H2O <=> Acetate + L-Ornithine (R00669, EC 3.5.1.16). Catalysed by acetylornithine deacetylase: argE (ECIAI1_4165).
* Ethanol <=> Acetaldehyde. Ethanol + NADP+ <=> Acetaldehyde + NADPH + H+ (R00746, EC 1.1.1.2). Catalysed by alcohol/geraniol dehydrogenase (NADP+): yjgB (ECIAI1_4495); alcohol dehydrogenase (NADP+): yahK (ECIAI1_0327).
* Ethanol <=> Acetaldehyde. Ethanol + NAD+ <=> Acetaldehyde + NADH + H+ (R00754, EC 1.1.1.1). Catalysed by S-(hydroxymethyl)glutathione dehydrogenase / alcohol dehydrogenase: frmA (ECIAI1_0357); alcohol dehydrogenase: eutG (ECIAI1_2501); acetaldehyde dehydrogenase / alcohol dehydrogenase: adhE (ECIAI1_1259); alcohol dehydrogenase, propanol-preferring: adhP (ECIAI1_1482); alcohol dehydrogenase: yiaY (ECIAI1_3757).
* 5-Phosphoribosylamine <=> 5-Phospho-alpha-D-ribose 1-diphosphate. 5-Phosphoribosylamine + Diphosphate + L-Glutamate <=> L-Glutamine + 5-Phospho-alpha-D-ribose 1-diphosphate + H2O (R01072, EC 2.4.2.14). Catalysed by amidophosphoribosyltransferase: purF (ECIAI1_2389).
* L-Leucine <=> 4-Methyl-2-oxopentanoate. L-Leucine + 2-Oxoglutarate <=> 4-Methyl-2-oxopentanoate + L-Glutamate (R01090, EC 2.6.1.42). Catalysed by branched-chain amino acid aminotransferase: ilvE.
* Phenyllactate <=> Phenylpyruvate. Phenyllactate + NAD+ <=> Phenylpyruvate + NADH + H+ (R01370, EC 1.1.1.237). Catalysed by hydroxycarboxylate dehydrogenase B: ybiC (ECIAI1_0839).
* Phenyllactate <=> Phenylpyruvate. Phenyllactate + NADP+ <=> Phenylpyruvate + NADPH + H+ (R01371, EC 1.1.1.237). Catalysed by hydroxycarboxylate dehydrogenase B: ybiC.
* alpha-D-Glucose <=> beta-D-Glucose (R01602, EC 5.1.3.3). Catalysed by aldose 1-epimerase: galM (ECIAI1_0724), yihR (ECIAI1_4079).
* beta-D-Glucose <=> beta-D-Glucose 6-phosphate. ATP + beta-D-Glucose <=> ADP + beta-D-Glucose 6-phosphate (R01600, EC 2.7.1.2). Catalysed by glucokinase: glk.
* Apo-[acyl-carrier protein] <=> Acyl-carrier protein. CoA + Apo-[acyl-carrier protein] <=> Adenosine 3',5'-bisphosphate + Acyl-carrier protein (R01625, EC 2.7.8.7). Catalysed by holo-[acyl-carrier protein] synthase: acpS (ECIAI1_2674); enterobactin synthetase component D / holo-[acyl-carrier protein] synthase: entD.
* alpha-D-Glucose <=> alpha-D-Glucose 6-phosphate. ATP + alpha-D-Glucose <=> ADP + alpha-D-Glucose 6-phosphate (R01786, EC 2.7.1.2). Catalysed by glucokinase: glk.
* (S)-3-Hydroxybutanoyl-CoA <=> Acetoacetyl-CoA. (S)-3-Hydroxybutanoyl-CoA + NAD+ <=> Acetoacetyl-CoA + NADH + H+ (R01975, EC 1.1.1.35). Catalysed by 3-hydroxyacyl-CoA dehydrogenase / enoyl-CoA hydratase / 3-hydroxybutyryl-CoA epimerase: yfcX (ECIAI1_2418); 3-hydroxyacyl-CoA dehydrogenase / enoyl-CoA hydratase / 3-hydroxybutyryl-CoA epimerase / enoyl-CoA isomerase: fadB (ECIAI1_4039).
* N-Acetylornithine <=> N-Acetyl-L-glutamate 5-semialdehyde. N-Acetylornithine + 2-Oxoglutarate <=> N-Acetyl-L-glutamate 5-semialdehyde + L-Glutamate (R02283, EC 2.6.1.11). Catalysed by acetylornithine/N-succinyldiaminopimelate aminotransferase: argD (ECIAI1_3498).
* Bilirubin beta-diglucuronide <=> D-Urobilinogen. Bilirubin beta-diglucuronide + 2 H2O + 3 Reduced acceptor <=> D-Urobilinogen + 2 D-Glucuronate + 3 Acceptor (R04979, EC 3.2.1.31). Catalysed by beta-glucuronidase: uidA (ECIAI1_1668).
* Prunasin <=> Mandelonitrile. Prunasin + H2O <=> Mandelonitrile + D-Glucose (R02558, EC 3.2.1.21). Catalysed by beta-glucosidase: bglX.
* Prunasin <=> Amygdalin. Prunasin + D-Glucose <=> Amygdalin + H2O (R02985, EC 3.2.1.21). Catalysed by beta-glucosidase: bglX.
* (S)-3-Hydroxybutanoyl-CoA <=> Crotonoyl-CoA. (S)-3-Hydroxybutanoyl-CoA <=> Crotonoyl-CoA + H2O (R03026, EC 4.2.1.17). Catalysed by enoyl-CoA hydratase: paaF (ECIAI1_1393); 3-hydroxyacyl-CoA dehydrogenase / enoyl-CoA hydratase / 3-hydroxybutyryl-CoA epimerase: yfcX; 3-hydroxyacyl-CoA dehydrogenase / enoyl-CoA hydratase / 3-hydroxybutyryl-CoA epimerase / enoyl-CoA isomerase: fadB.
* (R)-3-(4-Hydroxyphenyl)lactate <=> 3-(4-Hydroxyphenyl)pyruvate. (R)-3-(4-Hydroxyphenyl)lactate + NAD+ <=> 3-(4-Hydroxyphenyl)pyruvate + NADH + H+ (R03337, EC 1.1.1.237). Catalysed by hydroxycarboxylate dehydrogenase B: ybiC.
* (R)-3-(4-Hydroxyphenyl)lactate <=> 3-(4-Hydroxyphenyl)pyruvate. (R)-3-(4-Hydroxyphenyl)lactate + NADP+ <=> 3-(4-Hydroxyphenyl)pyruvate + NADPH + H+ (R03339, EC 1.1.1.237). Catalysed by hydroxycarboxylate dehydrogenase B: ybiC.
* 5-Phosphoribosylamine <=> 5'-Phosphoribosylglycinamide. ATP + 5-Phosphoribosylamine + Glycine <=> ADP + Orthophosphate + 5'-Phosphoribosylglycinamide (R04144, EC 6.3.4.13). Catalysed by phosphoribosylamine---glycine ligase: purD (ECIAI1_4220).
* 5'-Phosphoribosylglycinamide <=> 5'-Phosphoribosyl-N-formylglycinamide. 10-Formyltetrahydrofolate + 5'-Phosphoribosylglycinamide <=> Tetrahydrofolate + 5'-Phosphoribosyl-N-formylglycinamide (R04325, EC 2.1.2.2). Catalysed by phosphoribosylglycinamide formyltransferase 1: purN (ECIAI1_2552).
* 5'-Phosphoribosyl-N-formylglycinamide <=> 2-(Formamido)-N1-(5'-phosphoribosyl)acetamidine. ATP + 5'-Phosphoribosyl-N-formylglycinamide + L-Glutamine + H2O <=> ADP + Orthophosphate + 2-(Formamido)-N1-(5'-phosphoribosyl)acetamidine + L-Glutamate (R04463, EC 6.3.5.3). Catalysed by phosphoribosylformylglycinamidine synthase: purL (ECIAI1_2612).
* 2-(Formamido)-N1-(5'-phosphoribosyl)acetamidine <=> Aminoimidazole ribotide. ATP + 2-(Formamido)-N1-(5'-phosphoribosyl)acetamidine <=> ADP + Orthophosphate + Aminoimidazole ribotide (R04208, EC 6.3.3.1). Catalysed by phosphoribosylformylglycinamidine cyclo-ligase: purM (ECIAI1_2551).
* Aminoimidazole ribotide <=> 5-Carboxyamino-1-(5-phospho-D-ribosyl)imidazole. ATP + Aminoimidazole ribotide + HCO3- <=> ADP + Orthophosphate + 5-Carboxyamino-1-(5-phospho-D-ribosyl)imidazole (R07404, EC 6.3.4.18). Catalysed by 5-(carboxyamino)imidazole ribonucleotide synthase: purK (ECIAI1_0524).
* 5-Carboxyamino-1-(5-phospho-D-ribosyl)imidazole <=> 1-(5-Phospho-D-ribosyl)-5-amino-4-imidazolecarboxylate (R07405, EC 5.4.99.18). Catalysed by 5-(carboxyamino)imidazole ribonucleotide mutase: purE (ECIAI1_0525).
* 1-(5-Phospho-D-ribosyl)-5-amino-4-imidazolecarboxylate <=> 1-(5'-Phosphoribosyl)-5-amino-4-(N-succinocarboxamide)-imidazole. ATP + 1-(5-Phospho-D-ribosyl)-5-amino-4-imidazolecarboxylate + L-Aspartate <=> ADP + Orthophosphate + 1-(5'-Phosphoribosyl)-5-amino-4-(N-succinocarboxamide)-imidazole (R04591, EC 6.3.2.6). Catalysed by phosphoribosylaminoimidazole-succinocarboxamide synthase: purC (ECIAI1_2527).
* 1-(5'-Phosphoribosyl)-5-amino-4-(N-succinocarboxamide)-imidazole <=> 1-(5'-Phosphoribosyl)-5-amino-4-imidazolecarboxamide. 1-(5'-Phosphoribosyl)-5-amino-4-(N-succinocarboxamide)-imidazole <=> Fumarate + 1-(5'-Phosphoribosyl)-5-amino-4-imidazolecarboxamide (R04559, EC 4.3.2.2). Catalysed by adenylosuccinate lyase: purB (ECIAI1_1169).
* 1-(5'-Phosphoribosyl)-5-amino-4-imidazolecarboxamide <=> 1-(5'-Phosphoribosyl)-5-formamido-4-imidazolecarboxamide. 10-Formyltetrahydrofolate + 1-(5'-Phosphoribosyl)-5-amino-4-imidazolecarboxamide <=> Tetrahydrofolate + 1-(5'-Phosphoribosyl)-5-formamido-4-imidazolecarboxamide (R04560, EC 2.1.2.3). Catalysed by phosphoribosylaminoimidazolecarboxamide formyltransferase / IMP cyclohydrolase: purH.
* 5'-Phosphoribosylglycinamide <=> 5'-Phosphoribosyl-N-formylglycinamide. Formate + ATP + 5'-Phosphoribosylglycinamide <=> ADP + Orthophosphate + 5'-Phosphoribosyl-N-formylglycinamide (R06974, EC 6.3.1.21). Catalysed by phosphoribosylglycinamide formyltransferase 2: purT (ECIAI1_1922).
* (2S,3S)-3-Hydroxy-2-methylbutanoyl-CoA <=> 2-Methylacetoacetyl-CoA. (2S,3S)-3-Hydroxy-2-methylbutanoyl-CoA + NAD+ <=> 2-Methylacetoacetyl-CoA + NADH + H+ (R04203, EC 1.1.1.35). Catalysed by 3-hydroxyacyl-CoA dehydrogenase / enoyl-CoA hydratase / 3-hydroxybutyryl-CoA epimerase: yfcX; 3-hydroxyacyl-CoA dehydrogenase / enoyl-CoA hydratase / 3-hydroxybutyryl-CoA epimerase / enoyl-CoA isomerase: fadB.
* (2S,3S)-3-Hydroxy-2-methylbutanoyl-CoA <=> 2-Methylbut-2-enoyl-CoA. (2S,3S)-3-Hydroxy-2-methylbutanoyl-CoA <=> 2-Methylbut-2-enoyl-CoA + H2O (R04204, EC 4.2.1.17). Catalysed by enoyl-CoA hydratase: paaF; 3-hydroxyacyl-CoA dehydrogenase / enoyl-CoA hydratase / 3-hydroxybutyryl-CoA epimerase: yfcX; 3-hydroxyacyl-CoA dehydrogenase / enoyl-CoA hydratase / 3-hydroxybutyryl-CoA epimerase / enoyl-CoA isomerase: fadB.
* 2-Octaprenyl-6-methoxy-1,4-benzoquinone <=> 2-Octaprenyl-3-methyl-6-methoxy-1,4-benzoquinone. 2-Octaprenyl-6-methoxy-1,4-benzoquinone + S-Adenosyl-L-methionine <=> 2-Octaprenyl-3-methyl-6-methoxy-1,4-benzoquinone + S-Adenosyl-L-homocysteine (R04990). Catalysed by demethylmenaquinone methyltransferase / 2-methoxy-6-polyprenyl-1,4-benzoquinol methylase: ubiE.
* 2-Octaprenyl-3-methyl-5-hydroxy-6-methoxy-1,4-benzoquinone <=> Ubiquinone-8. 2-Octaprenyl-3-methyl-5-hydroxy-6-methoxy-1,4-benzoquinone + S-Adenosyl-L-methionine <=> Ubiquinone-8 + S-Adenosyl-L-homocysteine (R05614, EC 2.1.1.64). Catalysed by 2-polyprenyl-6-hydroxyphenyl methylase / 3-demethylubiquinone-9 3-methyltransferase: ubiG.
* Links Sinigrin and Sinigrin-6-phosphate. Sinigrin + Protein N(pi)-phospho-L-histidine <=> Sinigrin-6-phosphate + Protein histidine (R13791, EC 2.7.1.-). Catalysed by beta-glucoside PTS system EIICBA component: bglF (ECIAI1_3902).
* UDP-glucose <=> D-Glucose 1-phosphate. UTP + D-Glucose 1-phosphate <=> Diphosphate + UDP-glucose (R00289, EC 2.7.7.9). Catalysed by UTP--glucose-1-phosphate uridylyltransferase: galU (ECIAI1_1256), galF (ECIAI1_2116).
* D-Fructose <=> D-Fructose 6-phosphate. ATP + D-Fructose <=> ADP + D-Fructose 6-phosphate (R00760, EC 2.7.1.4). Catalysed by fructokinase: mak (ECIAI1_0394), cscK (ECIAI1_2427).
* Sucrose <=> D-Fructose. Sucrose + H2O <=> D-Fructose + D-Glucose (R00801, EC 3.2.1.20, 3.2.1.26). Catalysed by alpha-glucosidase: malZ (ECIAI1_0403); beta-fructofuranosidase: cscA (ECIAI1_2428).
* UDP-glucose <=> alpha,alpha'-Trehalose 6-phosphate. UDP-glucose + alpha-D-Glucose 6-phosphate <=> UDP + alpha,alpha'-Trehalose 6-phosphate (R02737, EC 2.4.1.15). Catalysed by trehalose 6-phosphate synthase: otsA (ECIAI1_1981).
* alpha,alpha'-Trehalose 6-phosphate <=> alpha,alpha-Trehalose. alpha,alpha'-Trehalose 6-phosphate + H2O <=> alpha,alpha-Trehalose + Orthophosphate (R02778, EC 3.1.3.12). Catalysed by trehalose 6-phosphate phosphatase: otsB (ECIAI1_1982).
* Enzyme N6-(dihydrolipoyl)lysine + NAD+ <=> Enzyme N6-(lipoyl)lysine + NADH + H+ (R07618, EC 1.8.1.4). Catalysed by dihydrolipoyl dehydrogenase: lpd.
* Sinigrin-6-phosphate + H2O <=> Allyl isothiocyanate + Sulfate + D-Glucose 6-phosphate (R13792, EC 3.2.1.86). Catalysed by 6-phospho-beta-glucosidase: ECIAI1_1546, ascB (ECIAI1_2808), bglA (ECIAI1_3020), bglB (ECIAI1_3901).

[Other genes on the map]
* glpE (ECIAI1_3568): thiosulfate:cyanide sulfurtransferase (rhodanese) [K02439; EC 2.8.1.1]
* plsX (ECIAI1_1125): fatty acid/phospholipid synthesis protein [K03621; EC 2.3.1.274]
* yhbT (ECIAI1_3307): putative lipid carrier protein [K24843]

This pathway is Biosynthesis of secondary metabolites - Escherichia coli O8 IAI1 (commensal).
KEGG pathway ecr01110

[Modules complete in this genome]
* Valine/isoleucine biosynthesis, pyruvate => valine / 2-oxobutanoate => isoleucine (M00019)
* Cysteine biosynthesis, serine => cysteine (M00021)
* Shikimate pathway, phosphoenolpyruvate + erythrose-4P => chorismate (M00022)
* Tryptophan biosynthesis, chorismate => tryptophan (M00023)
* Phenylalanine biosynthesis, chorismate => phenylpyruvate => phenylalanine (M00024)
* Riboflavin biosynthesis, plants and bacteria, GTP => riboflavin/FMN/FAD (M00125)
* C10-C20 isoprenoid biosynthesis, bacteria (M00364)
* Histidine biosynthesis, PRPP => histidine (M00026)
* Glyoxylate cycle (M00012)
* Menaquinone biosynthesis, chorismate (+ polyprenyl-PP) => menaquinol (M00116)
* Ubiquinone biosynthesis, prokaryotes, chorismate (+ polyprenyl-PP) => ubiquinol (M00117)
* Pantothenate biosynthesis, valine/L-aspartate => pantothenate (M00119)
* Threonine biosynthesis, aspartate => homoserine => threonine (M00018)
* Heme biosynthesis, plants and bacteria, glutamate => heme (M00121)
* C5 isoprenoid biosynthesis, non-mevalonate pathway (M00096)
* Leucine biosynthesis, 2-oxoisovalerate => 2-oxoisocaproate (M00432)
* Siroheme biosynthesis, glutamyl-tRNA => siroheme (M00846)
* Ubiquinone biosynthesis, O2-independent, prokaryotes, chorismate (+ polyprenyl-PP) => ubiquinol (M00989)
